One subsystem of Path2Models BMID000000140292, a genome-scale metabolic model of Monodelphis domestica: 77 reactions and 31 genes.
The model assigns no subsystems; reactions are grouped by the KEGG pathway of their KEGG reaction, so a group may be only a fragment of its pathway. Arrows are two-way because the pipeline did not curate directions.

1. Cholesterol-sulfate sulfohydrolase, EC 3.1.6.2
   H2O + cholesterol sulfate <-> H(+) + cholesterol + sulfate  (intracellular)
   Genes: STS
   KEGG R08941

2. 3'-phosphoadenylyl-sulfate:cholesterol sulfotransferase, EC 2.8.2.14, 2.8.2.15, 2.8.2.2
   H(+) + adenosine 3',5'-bisphosphate + cholesterol sulfate <-> cholesterol + 3'-phosphoadenosine-5'-phosphosulfate  (intracellular)
   Genes: LOC100015166 or SULT2B1
   KEGG R08977

3. R02723, EC 1.14.15.6
   cholesterol + dioxygen + 2 reduced adrenal ferredoxin <-> 2 oxidized adrenodoxin + H2O + (22R)-22-hydroxycholesterol  (intracellular)
   Genes: CYP11A1
   KEGG R02723

4. 22beta-Hydroxycholesterol:oxygen oxidoreductase (side-chain-cleaving), EC 1.14.15.6
   dioxygen + 2 reduced adrenal ferredoxin + (22R)-22-hydroxycholesterol <-> 2 oxidized adrenodoxin + (20R,22R)-20,22-dihydroxycholesterol + H2O  (intracellular)
   Genes: CYP11A1
   KEGG R04855

5. Cholesterol:oxygen oxidoreductase (side-chain-cleaving), EC 1.14.15.6
   2 H(+) + cholesterol + dioxygen + 2 reduced adrenal ferredoxin <-> 2 oxidized adrenodoxin + H2O + 20-hydroxycholesterol  (intracellular)
   Genes: CYP11A1
   KEGG R01454

6. 20alpha-Hydroxycholesterol:oxygen oxidoreductase (side-chain-cleaving), EC 1.14.15.6
   2 H(+) + 20-hydroxycholesterol + dioxygen + 2 reduced adrenal ferredoxin <-> 2 oxidized adrenodoxin + (20R,22R)-20,22-dihydroxycholesterol + H2O  (intracellular)
   Genes: CYP11A1
   KEGG R04854

7. 17alpha,20alpha-Dihydroxycholesterol:oxygen oxidoreductase (side-chain-cleaving), EC 1.14.15.6
   4 H(+) + 2 dioxygen + (20R)-17alpha,20-dihydroxycholesterol + 4 reduced adrenal ferredoxin <-> 4 oxidized adrenodoxin + 3 H2O + 17alpha-hydroxypregnenolone + 4-methylpentanal  (intracellular)
   Genes: CYP11A1
   KEGG R04676

8. 20alpha,22beta-Dihydroxycholesterol,ferredoxin:oxygen oxidoreductase (side-chain-cleaving), EC 1.14.15.6
   (20R,22R)-20,22-dihydroxycholesterol + dioxygen + 2 reduced adrenal ferredoxin <-> 2 oxidized adrenodoxin + 2 H2O + pregnenolone + 4-methylpentanal  (intracellular)
   Genes: CYP11A1
   KEGG R03933

9. Androstenedione,reduced-adrenal-ferredoxin:oxygen oxidoreductase (11-hydroxylating), EC 1.14.15.4
   oxidized adrenodoxin + H2O + 11beta-hydroxyandrost-4-ene-3,17-dione <-> androstenedione + dioxygen + reduced adrenal ferredoxin  (intracellular)
   Genes: CYP11B2
   KEGG R02725

10. 3beta-Hydroxyandrost-5-en-17-one:NAD+ 3-oxidoreductase/delta5-delta-4 isomerase, EC 1.1.1.145, 5.3.3.1
   H(+) + NADH(2-) + androstenedione <-> dehydroepiandrosterone + NAD(+)  (intracellular)
   Genes: LOC100012668
   KEGG R01837

11. 3'-phosphoadenylylsulfate:alcohol sulfotransferase, EC 2.8.2.14, 2.8.2.15, 2.8.2.2, 2.8.2.4
   H(+) + adenosine 3',5'-bisphosphate + 3beta-hydroxyandrost-5-en-17-one 3-sulfate <-> dehydroepiandrosterone + 3'-phosphoadenosine-5'-phosphosulfate  (intracellular)
   Genes: LOC100015166 or SULT2B1
   KEGG R03405

12. 3beta-Hydroxyandrost-5-en-17-one 3-sulfate sulfohydrolase, EC 3.1.6.2
   H2O + 3beta-hydroxyandrost-5-en-17-one 3-sulfate <-> H(+) + dehydroepiandrosterone + sulfate  (intracellular)
   Genes: STS
   KEGG R03404

13. R03408, EC 1.1.1.147, 1.14.14.1
   H2O + 16alpha-hydroxydehydroepiandrosterone + NADP(+) <-> H(+) + dehydroepiandrosterone + dioxygen + NADPH  (intracellular)
   Genes: LOC100010745 or LOC100010783 or LOC100010820 or LOC100013114 or LOC100013238 or CYP1A1
   KEGG R03408

14. 3beta-hydroxyandrost-5-en-17-one,NADPH:oxygen oxidoreductase (7alpha-hydroxylating), EC 1.14.13.17, 1.14.13.60
   H2O + NADP(+) + 7alpha-Hydroxydehydroepiandrosterone <-> H(+) + dehydroepiandrosterone + dioxygen + NADPH  (intracellular)
   Genes: CYP7A1
   KEGG R08961

15. Pregnenolone,hydrogen-donor:oxygen oxidoreductase (21-hydroxylating), EC 1.14.99.10
   H2O + 21-hydroxypregnenolone + an oxidized electron acceptor <-> AH2 + pregnenolone + dioxygen  (intracellular)
   Genes: CYP21A2
   KEGG R03784

16. Progesterone,hydrogen-donor:oxygen oxidoreductase (21-hydroxylating), EC 1.14.99.10
   H2O + 11-deoxycorticosterone + an oxidized electron acceptor <-> AH2 + progesterone + dioxygen  (intracellular)
   Genes: CYP21A2
   KEGG R02213

17. 11beta-Hydroxyprogesterone,hydrogen-donor:oxygen oxidoreductase (21-hydroxylating), EC 1.14.99.10
   H2O + corticosterone + an oxidized electron acceptor <-> AH2 + 11beta-hydroxyprogesterone + dioxygen  (intracellular)
   Genes: CYP21A2
   KEGG R03849

18. 21-Deoxycortisol,hydrogen-donor:oxygen oxidoreductase (21-hydroxylating), EC 1.14.99.10
   H2O + cortisol + an oxidized electron acceptor <-> AH2 + 21-Deoxycortisol + dioxygen  (intracellular)
   Genes: CYP21A2
   KEGG R02838

19. 17alpha-Hydroxyprogesterone,hydrogen-donor:oxygen oxidoreductase (21-hydroxylating), EC 1.14.99.10
   AH2 + 17alpha-hydroxyprogesterone + dioxygen <-> 11-deoxycortisol + H2O + an oxidized electron acceptor  (intracellular)
   Genes: CYP21A2
   KEGG R03326

20. 17beta-Hydroxyandrostan-3-one:(acceptor) delta4-oxidoreductase, EC 1.3.99.5
   17beta-hydroxy-5alpha-androstan-3-one + an oxidized electron acceptor <-> AH2 + testosterone  (intracellular)
   Genes: SRD5A3 or SRD5A1 or SRD5A2
   KEGG R02497

21. 5beta-Pregnane-3,20-dione:(acceptor) delta4-oxidoreductase, EC 1.3.99.6
   AH2 + progesterone <-> 5beta-pregnane-3,20-dione + an oxidized electron acceptor  (intracellular)
   Genes: AKR1D1
   KEGG R02215

22. 3-Oxo-5beta-steroid:NADP+ delta4-oxidoreductase, EC 1.3.1.-, 1.3.1.3, 1.3.99.6
   H(+) + progesterone + NADPH <-> 5beta-pregnane-3,20-dione + NADP(+)  (intracellular)
   Genes: AKR1D1
   KEGG R02219

23. Estradiol-17beta:NADP+ 17-oxidoreductase, EC 1.1.1.51, 1.1.1.62
   H(+) + estrone + NADPH <-> 17beta-estradiol + NADP(+)  (intracellular)
   Genes: HSD17B1 or HSD17B12 or HSD17B7 or HSD17B8 or HSD17B2
   KEGG R02353

24. Estradiol-17beta:NAD+ 17-oxidoreductase, EC 1.1.1.51, 1.1.1.62
   H(+) + NADH(2-) + estrone <-> 17beta-estradiol + NAD(+)  (intracellular)
   Genes: HSD17B1 or HSD17B12 or HSD17B7 or HSD17B8 or HSD17B2
   KEGG R02352

25. R03089, EC 1.14.14.1
   H2O + estriol + NADP(+) <-> H(+) + 17beta-estradiol + dioxygen + NADPH  (intracellular)
   Genes: CYP1A1
   KEGG R03089

26. R03088, EC 1.14.14.1
   H2O + 2-hydroxy-17beta-estradiol + NAD(+) <-> H(+) + NADH(2-) + 17beta-estradiol + dioxygen  (intracellular)
   Genes: CYP1B1
   KEGG R03088

27. R03090, EC 1.14.14.1
   H2O + 2-hydroxy-17beta-estradiol + NADP(+) <-> H(+) + 17beta-estradiol + dioxygen + NADPH  (intracellular)
   Genes: CYP1B1
   KEGG R03090

28. UDPglucuronate beta-D-glucuronosyltransferase(acceptor-unspecific), EC 2.4.1.17
   H(+) + UDP + 17alpha-estradiol 3-glucosiduronate <-> 17beta-estradiol + UDP-alpha-D-glucuronate(3-)  (intracellular)
   Genes: LOC100010818 or LOC100025642
   KEGG R03091

29. 19-oxotestosterone,reduced-flavoprotein:oxygen oxidoreductase (aromatizing, formate-forming), EC 1.14.14.1
   H2O + an oxidized flavoprotein + 17beta-estradiol + formate <-> a reduced flavoprotein + 19-oxo-testosterone + dioxygen  (intracellular)
   Genes: CYP19A1
   KEGG R03087

30. androstenedione,reduced-flavoprotein:oxygen 19-oxidoreductase, EC 1.14.14.1
   H2O + an oxidized flavoprotein + 19-hydroxyandrost-4-ene-3,17-dione <-> a reduced flavoprotein + androstenedione + dioxygen  (intracellular)
   Genes: CYP19A1
   KEGG R01840

31. testosterone,reduced-flavoprotein:oxygen 19-oxidoreductase, EC 1.14.14.1
   H2O + an oxidized flavoprotein + 19-hydroxytestosterone <-> a reduced flavoprotein + testosterone + dioxygen  (intracellular)
   Genes: CYP19A1
   KEGG R02501

32. 19-hydroxyandrostenedione,reduced-flavoprotein:oxygen 19-oxidoreductase, EC 1.14.14.1
   2 H2O + an oxidized flavoprotein + 3,17-dioxoandrost-4-en-19-al <-> a reduced flavoprotein + dioxygen + 19-hydroxyandrost-4-ene-3,17-dione  (intracellular)
   Genes: CYP19A1
   KEGG R04759

33. 19-oxoandrostenedione,reduced-flavoprotein:oxygen oxidoreductase (aromatizing, formate-forming), EC 1.14.14.1
   H2O + an oxidized flavoprotein + estrone + formate <-> a reduced flavoprotein + 3,17-dioxoandrost-4-en-19-al + dioxygen  (intracellular)
   Genes: CYP19A1
   KEGG R02351

34. 19-hydroxytestosterone,reduced-flavoprotein:oxygen 19-oxidoreductase, EC 1.14.14.1
   2 H2O + an oxidized flavoprotein + 19-oxo-testosterone <-> a reduced flavoprotein + 19-hydroxytestosterone + dioxygen  (intracellular)
   Genes: CYP19A1
   KEGG R04761

35. pregnenolone,NADPH:oxygen oxidoreductase (7alpha-hydroxylating), EC 1.14.13.100
   H(+) + pregnenolone + dioxygen + NADPH <-> 7alpha-Hydroxypregnenolone + H2O + NADP(+)  (intracellular)
   Genes: CYP7B1
   KEGG R08943

36. 17alpha-Hydroxypregnenolone,hydrogen-donor:oxygen oxidoreductase (21-hydroxylating), EC 1.14.99.10
   H2O + 17alpha,21-dihydroxypregnenolone + NADP(+) <-> H(+) + dioxygen + 17alpha-hydroxypregnenolone + NADPH  (intracellular)
   Genes: CYP21A2
   KEGG R04675

37. 17alpha-Hydroxypregnenolone:NAD+ 3-oxidoreductase, EC 1.1.1.145, 5.3.3.1
   H(+) + NADH(2-) + 17alpha-hydroxyprogesterone <-> 17alpha-hydroxypregnenolone + NAD(+)  (intracellular)
   Genes: LOC100012668
   KEGG R03327

38. 21-Hydroxypregnenolone:NAD+ 3-oxidoreductase, EC 1.1.1.145, 5.3.3.1
   H(+) + NADH(2-) + 11-deoxycorticosterone <-> 21-hydroxypregnenolone + NAD(+)  (intracellular)
   Genes: LOC100012668
   KEGG R04163

39. Pregnenolone:NAD+ 3-oxidoreductase, EC 1.1.1.145, 1.1.1.51, 5.3.3.1
   H(+) + NADH(2-) + progesterone <-> pregnenolone + NAD(+)  (intracellular)
   Genes: LOC100012668
   KEGG R02216

40. 11-Deoxycortisol delta5-delat4-isomerase, EC 1.1.1.145, 5.3.3.1
   H(+) + NADH(2-) + 11-deoxycortisol <-> 17alpha,21-dihydroxypregnenolone + NAD(+)  (intracellular)
   Genes: LOC100012668
   KEGG R04849

41. 17alpha,21-dihydroxypregnenolone:oxygen oxidoreductase (11-hydroxylating), EC 1.14.15.4
   reduced ferredoxin + 17alpha,21-dihydroxypregnenolone + dioxygen <-> oxidized ferredoxin + H2O + 11beta,17alpha,21-Trihydroxypregnenolone  (intracellular)
   Genes: CYP11B2
   KEGG R04850

42. Cortisol delta5-delat4-isomerase, EC 1.1.1.145, 5.3.3.1
   H(+) + NADH(2-) + cortisol <-> 11beta,17alpha,21-Trihydroxypregnenolone + NAD(+)  (intracellular)
   Genes: LOC100012668
   KEGG R02840

43. 16alpha-Hydroxyandrost-4-ene-3,17-dione delta5-delat4-isomerase, EC 1.1.1.145, 5.3.3.1
   H(+) + NADH(2-) + 16alpha-hydroxyandrost-4-ene-3,17-dione <-> 16alpha-hydroxydehydroepiandrosterone + NAD(+)  (intracellular)
   Genes: LOC100012668
   KEGG R04678

44. Testosterone delta5-delat4-isomerase, EC 1.1.1.145, 5.3.3.1
   H(+) + NADH(2-) + testosterone <-> androst-5-ene-3beta,17beta-diol + NAD(+)  (intracellular)
   Genes: LOC100012668
   KEGG R02499

45. 11beta,17beta-dihydroxy-4-androsten-3-one:NAD+ 17-oxidoreductase, EC 1.1.1.62
   H(+) + NADH(2-) + 11beta-hydroxyandrost-4-ene-3,17-dione <-> 11beta,17beta-Dihydroxy-4-androsten-3-one + NAD(+)  (intracellular)
   Genes: HSD17B1 or HSD17B12 or HSD17B7 or HSD17B8 or HSD17B2
   KEGG R08945

46. 11beta,17beta-dihydroxy-4-androsten-3-one:NADP+ 17-oxidoreductase, EC 1.1.1.62
   H(+) + 11beta-hydroxyandrost-4-ene-3,17-dione + NADPH <-> NADP(+) + 11beta,17beta-Dihydroxy-4-androsten-3-one  (intracellular)
   Genes: HSD17B1 or HSD17B12 or HSD17B7 or HSD17B8 or HSD17B2
   KEGG R08980

47. 5alpha-Dihydrodeoxycorticosterone:NADP+ 5-oxidoreductase, EC 1.3.1.30
   H(+) + NADPH + 11-deoxycorticosterone <-> NADP(+) + 5alpha-Dihydrodeoxycorticosterone  (intracellular)
   Genes: SRD5A3 or SRD5A1 or SRD5A2
   KEGG R08954

48. 11beta,21-Dihydroxy-3,20-oxo-5beta-pregnan-18-al:NADP+ delta4-oxidoreductase, EC 1.3.1.3, 1.3.99.6
   H(+) + aldosterone + NADPH <-> 11beta,21-Dihydroxy-3,20-oxo-5beta-pregnan-18-al + NADP(+)  (intracellular)
   Genes: AKR1D1
   KEGG R03713

49. 5alpha-pregnane-3,20-dione:NADP+ 5-oxidoreductase, EC 1.3.1.22, 1.3.1.30
   H(+) + progesterone + NADPH <-> 5alpha-pregnane-3,20-dione + NADP(+)  (intracellular)
   Genes: SRD5A3 or SRD5A1 or SRD5A2
   KEGG R02208

50. 11beta,17alpha,21-Trihydroxy-5beta-pregnane-3,20-dione:NADP+ delta4-oxidoreductase, EC 1.3.1.3
   H(+) + cortisol + NADPH <-> 11beta,17alpha,21-Trihydroxy-5beta-pregnane-3,20-dione + NADP(+)  (intracellular)
   Genes: AKR1D1
   KEGG R02841

51. 17alpha,21-dihydroxy-5beta-pregnane-3,11,20-trione:NADP+ delta4-oxidoreductase, EC 1.3.1.3
   H(+) + NADPH + cortisone <-> 17,21-dihydroxy-5beta-pregnane-3,11,20-trione + NADP(+)  (intracellular)
   Genes: AKR1D1
   KEGG R02893

52. Testosterone:NADP+ 17-oxidoreductase, EC 1.1.1.239, 1.1.1.51, 1.1.1.62, 1.1.1.63, 1.1.1.64
   H(+) + androstenedione + NADPH <-> testosterone + NADP(+)  (intracellular)
   Genes: HSD17B3 or HSD17B8 or HSD17B2
   KEGG R01838

53. 5beta-androstane-3,17-dione:NADP+ 4,5-oxidoreductase, EC 1.3.1.3, 1.3.99.5
   H(+) + androstenedione + NADPH <-> 5beta-androstane-3,17-dione + NADP(+)  (intracellular)
   Genes: AKR1D1
   KEGG R01835

54. 5alpha-Androstane-3,17-dione + NADP+ <=> Androstenedione + NADPH + H+, EC 1.3.1.22
   5alpha-androstane-3,17-dione + NADP(+) <-> androstenedione + NADPH + H(+)  (intracellular)
   Genes: SRD5A3 or SRD5A1 or SRD5A2
   KEGG R10242

55. Testosterone:NAD+ 17-oxidoreductase, EC 1.1.1.239, 1.1.1.51, 1.1.1.62, 1.1.1.63
   H(+) + NADH(2-) + androstenedione <-> testosterone + NAD(+)  (intracellular)
   Genes: HSD17B8 or HSD17B2 or HSD17B3
   KEGG R01836

56. Estriol:NAD+ 17-oxidoreductase, EC 1.1.1.62
   H(+) + NADH(2-) + 16alpha-hydroxyestrone <-> estriol + NAD(+)  (intracellular)
   Genes: HSD17B1 or HSD17B12 or HSD17B7 or HSD17B8 or HSD17B2
   KEGG R04681

57. UDPglucuronate beta-D-glucuronosyltransferase(acceptor-unspecific), EC 2.4.1.17
   UDP + 16-Glucuronide-estriol <-> estriol + UDP-alpha-D-glucuronate(3-)  (intracellular)
   Genes: LOC100010818 or LOC100025642
   KEGG R04683

58. Estriol:NADP+ 17-oxidoreductase, EC 1.1.1.62
   H(+) + 16alpha-hydroxyestrone + NADPH <-> estriol + NADP(+)  (intracellular)
   Genes: HSD17B1 or HSD17B12 or HSD17B7 or HSD17B8 or HSD17B2
   KEGG R04682

59. R02356, EC 1.14.14.1
   H2O + 16alpha-hydroxyestrone + NADP(+) <-> H(+) + estrone + dioxygen + NADPH  (intracellular)
   Genes: LOC100010745 or LOC100010783 or LOC100010820 or LOC100013114 or LOC100013238 or CYP1A1
   KEGG R02356

60. UDPglucuronate beta-D-glucuronosyltransferase(acceptor-unspecific), EC 2.4.1.17
   UDP + estrone glucuronide <-> estrone + UDP-alpha-D-glucuronate(3-)  (intracellular)
   Genes: LOC100010818 or LOC100025642
   KEGG R02358

61. R02354, EC 1.14.14.1
   H2O + 2-hydroxyestrone + NAD(+) <-> H(+) + NADH(2-) + estrone + dioxygen  (intracellular)
   Genes: CYP1A1
   KEGG R02354

62. R02355, EC 1.14.14.1
   H2O + 2-hydroxyestrone + NADP(+) <-> H(+) + estrone + dioxygen + NADPH  (intracellular)
   Genes: CYP1A1
   KEGG R02355

63. 3'-Phosphoadenylylsulfate:estrone 3-sulfotransferase, EC 2.8.2.15, 2.8.2.4
   H(+) + estrone 3-sulfate + adenosine 3',5'-bisphosphate <-> estrone + 3'-phosphoadenosine-5'-phosphosulfate  (intracellular)
   Genes: LOC100010148
   KEGG R02350

64. 3'-phosphoadenylyl-sulfate:pregnenolone sulfotransferase, EC 2.8.2.14, 2.8.2.15, 2.8.2.2
   H(+) + pregnenolone sulfate + adenosine 3',5'-bisphosphate <-> pregnenolone + 3'-phosphoadenosine-5'-phosphosulfate  (intracellular)
   Genes: LOC100015166 or SULT2B1
   KEGG R08978

65. Pregnenolone-sulfate sulfohydrolase, EC 3.1.6.2
   H2O + pregnenolone sulfate <-> H(+) + pregnenolone + sulfate  (intracellular)
   Genes: STS
   KEGG R08942

66. 11-deoxycorticosterone,reduced ferredoxin:oxygen oxidoreductase (11-hydroxylating), EC 1.14.15.4
   reduced ferredoxin + dioxygen + 11-deoxycorticosterone <-> oxidized ferredoxin + H2O + corticosterone  (intracellular)
   Genes: CYP11B2
   KEGG R03851

67. progesterone,reduced ferredoxin:oxygen oxidoreductase (11-hydroxylating), EC 1.14.15.4
   reduced ferredoxin + progesterone + dioxygen <-> oxidized ferredoxin + H2O + 11beta-hydroxyprogesterone  (intracellular)
   Genes: CYP11B2
   KEGG R02218

68. steroid,reduced-adrenal-ferredoxin:oxygen oxidoreductase (11-hydroxylating), EC 1.14.15.4
   reduced ferredoxin + 17alpha-hydroxyprogesterone + dioxygen <-> oxidized ferredoxin + H2O + 21-Deoxycortisol  (intracellular)
   Genes: CYP11B2
   KEGG R03329

69. steroid,reduced ferredoxin:oxygen oxidoreductase (11-hydroxylating), EC 1.14.15.4
   oxidized ferredoxin + H2O + cortisol <-> 11-deoxycortisol + reduced ferredoxin + dioxygen  (intracellular)
   Genes: CYP11B2
   KEGG R02843

70. UDPglucuronate beta-D-glucuronosyltransferase(acceptor-unspecific), EC 2.4.1.17
   UDP + Etiocholan-3alpha-ol-17-one 3-glucuronide <-> 3alpha-hydroxy-5beta-androstan-17-one + UDP-alpha-D-glucuronate(3-)  (intracellular)
   Genes: LOC100010818 or LOC100025642
   KEGG R04352

71. UDPglucuronate beta-D-glucuronosyltransferase(acceptor-unspecific), EC 2.4.1.17
   UDP + androsterone glucuronide <-> UDP-alpha-D-glucuronate(3-) + androsterone  (intracellular)
   Genes: LOC100010818 or LOC100025642
   KEGG R02478

72. 17beta-hydroxysteroid UDP-glucuronosyltransferase, EC 2.4.1.17
   UDP + testosterone glucuronide <-> testosterone + UDP-alpha-D-glucuronate(3-)  (intracellular)
   Genes: LOC100010818 or LOC100025642
   KEGG R02502

73. 5beta-dihydrotestosterone:NADP+ 4,5-oxidoreductase, EC 1.3.1.22, 1.3.1.3, 1.3.1.30, 1.3.99.5
   H(+) + testosterone + NADPH <-> NADP(+) + 17beta-hydroxy-5alpha-androstan-3-one  (intracellular)
   Genes: AKR1D1
   KEGG R02498

74. UDPglucuronate beta-D-glucuronosyltransferase(acceptor-unspecific), EC 2.4.1.17
   2-methoxyestrone + UDP-alpha-D-glucuronate(3-) <-> H(+) + UDP + 2-Methoxyestrone 3-glucuronide  (intracellular)
   Genes: LOC100010818 or LOC100025642
   KEGG R04353

75. UDPglucuronate beta-D-glucuronosyltransferase(acceptor-unspecific), EC 2.4.1.17
   H(+) + UDP + 2-Methoxy-estradiol-17beta 3-glucuronide <-> 2-methoxy-17beta-estradiol + UDP-alpha-D-glucuronate(3-)  (intracellular)
   Genes: LOC100010818 or LOC100025642
   KEGG R04354

76. R04764, EC 2.1.1.6
   H(+) + S-adenosyl-L-homocysteine + 2-methoxy-17beta-estradiol <-> S-adenosyl-L-methionine + 2-hydroxy-17beta-estradiol  (intracellular)
   Genes: 100031097
   KEGG R04764

77. S-adenosyl-L-methionine:2-Hydroxyestrone O-methyltransferase, EC 2.1.1.6
   H(+) + S-adenosyl-L-homocysteine + 2-methoxyestrone <-> S-adenosyl-L-methionine + 2-hydroxyestrone  (intracellular)
   Genes: 100031097
   KEGG R04762

Genes: HSD17B1, HSD17B12, HSD17B7, HSD17B8, HSD17B2, STS, LOC100015166, SULT2B1, CYP11A1, CYP21A2, LOC100012668, CYP7B1, CYP11B2, LOC100010745, LOC100010783, LOC100010820, LOC100013114, LOC100013238, CYP1A1, SRD5A3, SRD5A1, SRD5A2, AKR1D1, HSD17B3, LOC100010818, LOC100025642, CYP19A1, 100031097, CYP1B1, LOC100010148, CYP7A1

Subsystem: Steroid hormone biosynthesis